One subsystem of gapfilled_cpd00557_c0 (C-CoMP-STC/GEM-mit1002), a genome-scale metabolic model of an organism or community that the file does not name: 18 reactions and 18 genes.
The model file names no subsystems; reactions are grouped by the subsystem or pathway that their identifiers have in BiGG, VMH, KEGG or MetaCyc, so a group may be only a fragment of its pathway.

- 4 H+ + UroporphyrinogenI -> 4 CO2 + CoproporphyrinogenI in the cytosol. Uroporphyrinogen I carboxy-lyase (EC 4.1.1.37), encoded by 3675.
- ATP + H+ + Cob(I)yrinate diamide -> Triphosphate + Adenosyl cobyrinate diamide in the cytosol. ATP:cob(I)yrinic acid-a,c-diamide Cobeta-adenosyltransferase (EC 2.5.1.17), encoded by 1579.
- 2 5-Aminolevulinate -> 2 H2O + H+ + Porphobilinogen in the cytosol. 5-aminolevulinate hydro-lyase (adding 5-aminolevulinate and cyclizing; porphobilinogen-forming) (EC 4.2.1.24), encoded by 496.
- H2O + 4 Porphobilinogen -> 4 NH3 + Hydroxymethylbilane in the cytosol. porphobilinogen:(4-[2-carboxyethyl]-3-[carboxymethyl]pyrrol-2-yl)methyltransferase (hydrolysing) (EC 2.5.1.61, 4.3.1.8), encoded by 96.
- Hydroxymethylbilane <-> H2O + UroporphyrinogenIII in the cytosol. Hydroxymethylbilane hydro-lyase(cyclizing) (EC 4.2.1.75), encoded by 95.
- 4 H+ + UroporphyrinogenIII -> 4 CO2 + CoproporphyrinogenIII in the cytosol. Uroporphyrinogen-III carboxy-lyase (EC 4.1.1.37), encoded by 3675.
- 2 S-Adenosyl-L-methionine + CoproporphyrinogenIII -> 2 CO2 + 2 L-Methionine + ProtoporphyrinogenIX + 2 5'-Deoxyadenosine in the cytosol. coproporphyrinogen-III:S-adenosyl-L-methionine oxidoreductase(decarboxylating) (EC 1.3.98.3, 1.3.99.22), encoded by 2239.
- O2 + 2 H+ + CoproporphyrinogenIII -> 2 H2O + 2 CO2 + ProtoporphyrinogenIX in the cytosol. Coproporphyrinogen:oxygen oxidoreductase(decarboxylating) (EC 1.3.3.3), encoded by 25.
- NAD + Precorrin 2 <-> NADH + 2 H+ + Sirohydrochlorin in the cytosol. S-Adenosyl-L-methionine:uroporphyrin-III C-methyltransferase (EC 1.3.1.76), encoded by 645 or 682.
- 2 H+ + Siroheme <-> Sirohydrochlorin + Fe2+ in the cytosol. S-Adenosyl-L-methionine:uroporphyrin-III C-methyltransferase (EC 4.99.1.4), encoded by 645 or 682.
- O2 + 4 H+ + 4 Fe2+ -> 2 H2O + 4 fe3 in the cytosol. Fe(II):oxygen oxidoreductase (EC 1.16.3.1), encoded by 2046 or 2048 or 2047.
- Protoporphyrin + Fe2+ <-> Heme + 2 H+ in the cytosol. protoheme ferro-lyase (protoporphyrin-forming) (EC 4.99.1.1), encoded by 3662.
- H2O + Heme + Farnesyldiphosphate -> PPi + H+ + hemeO in the cytosol. protoheme IX farnesyltransferase (EC 2.5.1.-), encoded by 3906 or 3804.
- 5-Aminolevulinate <-> L-Glutamate1-semialdehyde in the cytosol. (S)-4-Amino-5-oxopentanoate 4,5-aminomutase (EC 5.4.3.8), encoded by 405.
- NADPH + H+ + L-Glutamyl-tRNA-Glu <-> NADP + L-Glutamate1-semialdehyde + tRNA-Glu in the cytosol. L-glutamate-semialdehyde: NADP+ oxidoreductase(L-glutamyl-tRNA(Glu)-forming) (EC 1.2.1.70), encoded by 1451.
- ATP + L-Glutamate + tRNA-Glu -> PPi + AMP + H+ + L-Glutamyl-tRNA-Glu in the cytosol. L-Glutamate:tRNA(Glu) ligase (AMP-forming) (EC 6.1.1.17, 6.1.1.24), encoded by 1354.
- ATP + H+ + Cobinamide -> Triphosphate + Adenosyl cobinamide in the cytosol. ATP:cobinamide Cobeta-adenosyltransferase (EC 2.5.1.17), encoded by 1579.
- ATP + Cbl -> Calomide + Triphosphate in the cytosol. ATP:cob(I)alamin Co-beta-adenosyltransferase (EC 2.5.1.17), encoded by 1579.

Subsystem: Porphyrin and chlorophyll metabolism